Cofactor and Prosthetic Group Biosynthesis in Escherichia coli (genome 562.19823)
Subsystem of BiGGr 562_19823, a genome-scale metabolic model of Escherichia coli (genome 562.19823). It holds 144 reactions and 131 genes.
The model file names no subsystems; reactions are grouped by the subsystem or pathway that their identifiers have in BiGG, VMH, KEGG or MetaCyc, so a group may be only a fragment of its pathway.

- D-ribulose 5-phosphate(2-) → (2S)-2-hydroxy-3-oxobutyl phosphate(2-) + formate + hydron in the cytosol. 3,4-Dihydroxy-2-butanone-4-phosphate synthase (EC 4.1.99.12), encoded by NOBPDFOK_01359.
- 5-amino-6-(5-phospho-D-ribosylamino)uracil(2-) + hydron + NADPH(4-) → 5-amino-6-(5-phosphoribitylamino)uracil(2-) + NADP(3-) in the cytosol. 5-amino-6-(5-phosphoribosylamino)uracil reductase (EC 1.1.1.193), encoded by NOBPDFOK_04136.
- 5-amino-6-(5-phosphoribitylamino)uracil(2-) + water → 5-amino-6-(D-ribitylamino)uracil + hydrogenphosphate in the cytosol. pyrimidine phosphatase (EC 3.1.3.-, 3.1.3.104), encoded by NOBPDFOK_03728 or NOBPDFOK_00575.
- glutathione disulfide(2-) + hydron + NADPH(4-) ⇌ 2 glutathionate(1-) + NADP(3-) in the cytosol. glutathione oxidoreductase (EC 1.8.1.7), encoded by NOBPDFOK_00929.
- formaldehyde + glutathionate(1-) ⇌ S-(hydroxymethyl)glutathione(1-) in the cytosol. formaldehyde glutathione ligase (spontaneous) (EC 4.4.1.22), encoded by GAP.
- S-(hydroxymethyl)glutathione(1-) + NAD(1-) ⇌ S-formylglutathionate(1-) + hydron + NADH(2-) in the cytosol. formaldehyde dehydrogenase (EC 1.1.1, 1.1.1.284), encoded by NOBPDFOK_04186.
- S-formylglutathionate(1-) + water → formate + glutathionate(1-) + hydron in the cytosol. S-Formylglutathione hydralase (EC 3.1.2.12), encoded by NOBPDFOK_02303 or NOBPDFOK_04187.
- coproporphyrinogen III(4-) + 2 hydron + dioxygen → 2 carbon dioxide + 2 water + protoporphyrinogen(2-) in the cytosol. coproporphyrinogen oxidase (O2 required) (EC 1.3.3.3), encoded by NOBPDFOK_01983.
- 1.5 dioxygen + protoporphyrinogen(2-) → 3 water + protoporphyrinate in the cytosol. protoporphyrinogen oxidase (aerobic) (EC 1.3.3.4), encoded by NOBPDFOK_00537.
- iron(2+) + protoporphyrinate → 2 hydron + ferroheme b(2-) in the cytosol. Ferrochelatase (EC 4.99.1.1), encoded by NOBPDFOK_04072 or NOBPDFOK_01988 or NOBPDFOK_03552.
- 4 hydron + uroporphyrinogen III(8-) → 4 carbon dioxide + coproporphyrinogen III(4-) in the cytosol. uroporphyrinogen decarboxylase (uroporphyrinogen III) (EC 4.1.1.37), encoded by NOBPDFOK_05100.
- 2 (S)-S-adenosyl-L-methionine + coproporphyrinogen III(4-) → 2 carbon dioxide + 2 5'-deoxyadenosine + 2 L-methionine + protoporphyrinogen(2-) in the cytosol. Oxygen Independent coproporphyrinogen-III oxidase (EC 1.3.98.3, 1.3.99.22), encoded by NOBPDFOK_00520.
- 5'-deoxyadenosine + water → 5-deoxy-D-ribose + adenine in the cytosol. 5'-deoxyadenosine nuclosidase, encoded by NOBPDFOK_04446.
- 3 fumarate(2-) + protoporphyrinogen(2-) → protoporphyrinate + 3 succinate(2-) in the cytosol. protoporphyrinogen oxidase (anaerobic) (EC 1.3.3.4), encoded by NOBPDFOK_00537.
- 4-amino-2-methyl-5-diphosphonatooxymethylpyrimidine(3-) + 4-methyl-5-(2-phosphonatooxyethyl)thiazole(2-) + hydron → diphosphate(3-) + thiamine(1+) monophosphate(2-) in the cytosol. thiamine-phosphate diphosphorylase (EC 2.5.1.3), encoded by NOBPDFOK_05104.
- ATP(4-) + hydron + L-serine ⇌ diphosphate(3-) + L-seryl-AMP in the cytosol. (L-seryl)adenylate synthase, encoded by NOBPDFOK_03984.
- 3 2,3-dihydroxybenzoyl 5'-adenylate(1-) + 3 L-seryl-AMP → 6 adenosine 5'-monophosphate(2-) + enterobactin + 9 hydron in the cytosol. enterochelin synthase, encoded by NOBPDFOK_03988.
- N-[(R)-4-phosphonatopantothenoyl]-L-cysteinate(3-) + hydron → carbon dioxide + D-pantetheine 4'-phosphate(2-) in the cytosol. phosphopantothenoylcysteine decarboxylase (EC 4.1.1.36), encoded by NOBPDFOK_00775.
- ATP(4-) + hydron + D-pantetheine 4'-phosphate(2-) → 3'-dephospho-CoA(2-) + diphosphate(3-) in the cytosol. pantetheine-phosphate adenylyltransferase (EC 2.7.7.3), encoded by NOBPDFOK_00780.
- ATP(4-) + 3'-dephospho-CoA(2-) → ADP(3-) + coenzyme A(4-) + hydron in the cytosol. dephospho-CoA kinase (EC 2.7.1.24), encoded by NOBPDFOK_04501.
- ADP(3-) + hydron + thiamine(1+) diphosphate(3-) → adenosine thiamine triphosphate(2-) + hydrogenphosphate in the cytosol. ThDP adenylyl transferase (EC 2.7.7), no gene assigned.
- ATP(4-) + coenzyme A(4-) + 2-succinatobenzoate → adenosine 5'-monophosphate(2-) + diphosphate(3-) + 4-(2-carboxyphenyl)-4-oxobutanoyl-CoA(5-) in the cytosol. o-succinylbenzoate-CoA ligase (EC 6.2.1.26), encoded by NOBPDFOK_02201.
- hydron + 4-(2-carboxyphenyl)-4-oxobutanoyl-CoA(5-) → 1,4-dihydroxy-2-naphthoyl-CoA(4-) + water in the cytosol. 1,4-dihydroxy-2-napthoyl-CoA synthase, encoded by NOBPDFOK_02199.
- 1,4-dihydroxy-2-naphthoyl-CoA(4-) + water → coenzyme A(4-) + 1,4-dihydroxy-2-naphthoate + hydron in the cytosol. 1,4-dihydroxy-2-napthoyl-CoA thioesterase, encoded by NOBPDFOK_02868.
- 1,4-dihydroxy-2-naphthoate + hydron + all-trans-octaprenyl diphosphate(3-) → 2-demethylmenaquinol-8 + carbon dioxide + diphosphate(3-) in the cytosol. 1,4-dihydroxy-2-naphthoate octaprenyltransferase (EC 2.5.1.74), encoded by NOBPDFOK_05172.
- 2-demethylmenaquinol-8 + (S)-S-adenosyl-L-methionine → S-adenosyl-L-homocysteine zwitterion + hydron + menaquinol-8 in the cytosol. S-adenosylmethione:2-demthylmenaquinole methyltransferase (menaquinone 8) (EC 2.1.1.163), encoded by NOBPDFOK_00552.
- ATP(4-) + hydron + NMN(-) → NAD(1-) + diphosphate(3-) in the cytosol. nicotinamide-nucleotide adenylyltransferase (EC 2.7.7.1, 2.7.7.18), encoded by NOBPDFOK_04611 or NOBPDFOK_03931.
- ATP(4-) + NAD(1-) → ADP(3-) + hydron + NADP(3-) in the cytosol. NAD kinase (EC 2.7.1.23), encoded by NOBPDFOK_01807.
- 2,3-dihydroxy-2,3-dihydrobenzoate + NAD(1-) ⇌ 2,3-dihydroxybenzoate + hydron + NADH(2-) in the cytosol. 2,3-dihydro-2,3-dihydroxybenzoate dehydrogenase (EC 1.3.1.28), encoded by NOBPDFOK_03974.
- 2,3-dihydroxybenzoate + ATP(4-) + hydron → 2,3-dihydroxybenzoyl 5'-adenylate(1-) + diphosphate(3-) in the cytosol. 2,3-dihydroxybenzoate adenylate synthase (EC 2.7.7.58), encoded by NOBPDFOK_03976.
- glyceraldehyde 3-phosphate(2-) + hydron + pyruvate → carbon dioxide + 1-deoxy-D-xylulose 5-phosphate(2-) in the cytosol. 1-deoxy-D-xylulose 5-phosphate synthase (EC 2.2.1.7), encoded by NOBPDFOK_04130.
- 1-deoxy-D-xylulose 5-phosphate(2-) + hydron + NADPH(4-) → 2-C-methyl-D-erythritol 4-phosphate(2-) + NADP(3-) in the cytosol. 1-deoxy-D-xylulose reductoisomerase (EC 1.1.1.267), encoded by NOBPDFOK_04434.
- 2-C-methyl-D-erythritol 4-phosphate(2-) + CTP(4-) + hydron → 4-CDP-2-C-methyl-D-erythritol(2-) + diphosphate(3-) in the cytosol. 2-C-methyl-D-erythritol 4-phosphate cytidylyltransferase (EC 2.7.7.60), encoded by NOBPDFOK_01698.
- 4-CDP-2-C-methyl-D-erythritol(2-) + ATP(4-) → 4-CDP-2-C-methyl-D-erythritol 2-phosphate(4-) + ADP(3-) + hydron in the cytosol. 4-(cytidine 5'-diphospho)-2-C-methyl-D-erythritol kinase (EC 2.7.1.148), encoded by NOBPDFOK_03357.
- 4-CDP-2-C-methyl-D-erythritol 2-phosphate(4-) → 2-C-methyl-D-erythritol 2,4-cyclic diphosphate(2-) + cytidine 5'-monophosphate(2-) in the cytosol. 2-C-methyl-D-erythritol 2,4-cyclodiphosphate synthase (EC 4.6.1.12), encoded by NOBPDFOK_01699.
- 2 hydron + 5-O-phosphonato-alpha-D-ribofuranosyl diphosphate(5-) + quinolinate(2-) → carbon dioxide + nicotinate D-ribonucleotide(2-) + diphosphate(3-) in the cytosol. nicotinate-nucleotide diphosphorylase (carboxylating) (EC 2.4.2.19), encoded by NOBPDFOK_04496.
- 5,6-dimethylbenzimidazole + nicotinate D-ribonucleotide(2-) → alpha-ribazole 5'-phosphate(2-) + hydron + nicotinate in the cytosol. Nicotinate-nucleotide dimethylbenzimidazole phosphoribosyltransferase (EC 2.4.2.21), encoded by NOBPDFOK_02466.
- alpha-ribazole 5'-phosphate(2-) + water → hydrogenphosphate + alpha-ribazole in the cytosol. alpha-ribazole 5-phosphate phosphatase (EC 3.1.3.73), encoded by NOBPDFOK_03932.
- adenosylcobinamide guanosyl diphosphate(1-) + alpha-ribazole → cobamamide + guanosine 5'-monophosphate(2-) + hydron in the cytosol. Adenosylcobalamin 5'-phosphate synthase (EC 2.7.8.26), encoded by NOBPDFOK_02465.
- ATP(4-) + cob(I)alamin(1-) + hydron ⇌ cobamamide + triphosphate(4-) in the cytosol. cob(I)alamin adenosyltransferase (EC 2.5.1.17), encoded by NOBPDFOK_03292.
- ATP(4-) + cobinamide + hydron ⇌ adenosylcobinamide + triphosphate(4-) in the cytosol. Cobinamide adenyltransferase (EC 2.5.1.17), encoded by NOBPDFOK_03292.
- adenosylcobinamide + ATP(4-) → adenosylcobinamide phosphate(1-) + ADP(3-) + hydron in the cytosol. Adenosyl cobinamide kinase (EC 2.7.1.156), encoded by NOBPDFOK_02464.
- adenosylcobinamide phosphate(1-) + GTP(4-) + hydron → adenosylcobinamide guanosyl diphosphate(1-) + diphosphate(3-) in the cytosol. Adenosyl cobinamide phosphate guanyltransferase (EC 2.7.7.62), encoded by NOBPDFOK_02464.
- 4-hydroxy-3-octaprenylbenzoate + hydron → 2-octaprenylphenol + carbon dioxide in the cytosol. Octaprenyl-hydroxybenzoate decarboxylase (EC 4.1.1.98), encoded by NOBPDFOK_00544.
- 2-octaprenylphenol + 2 ATP(4-) + 3 water + NAD(1-) → 3-(all-trans-octaprenyl)benzene-1,2-diol + 2 ADP(3-) + 3 hydron + NADH(2-) + 2 hydrogenphosphate in the cytosol. 2-Octaprenylphenol hydroxylase (anaerobic), no gene assigned.
- 3-(all-trans-octaprenyl)benzene-1,2-diol + (S)-S-adenosyl-L-methionine → 2-methoxy-6-(all-trans-octaprenyl)phenol + S-adenosyl-L-homocysteine zwitterion + hydron in the cytosol. 2-octaprenyl-6-hydroxyphenol methylase (EC 2.1.1.222), encoded by NOBPDFOK_02232.
- 2-methoxy-6-(all-trans-octaprenyl)phenol + hydron + NADPH(4-) + dioxygen → 6-methoxy-2-octaprenylhydroquinone + water + NADP(3-) in the cytosol. 2-octaprenyl-6-methoxyphenol hydroxylase (NADPH), encoded by NOBPDFOK_01508.
- 6-methoxy-2-octaprenylhydroquinone + (S)-S-adenosyl-L-methionine → 5-methoxy-2-methyl-3-octaprenylhydroquinone + S-adenosyl-L-homocysteine zwitterion + hydron in the cytosol. 2-Octaprenyl-6-methoxy-benzoquinol methylase (EC 2.1.1.201), encoded by NOBPDFOK_00552.
- 5-methoxy-2-methyl-3-octaprenylhydroquinone + 2 ATP(4-) + 3 water + NAD(1-) → 3-demethylubiquinol-8 + 2 ADP(3-) + 3 hydron + NADH(2-) + 2 hydrogenphosphate in the cytosol. 2-Octaprenyl-3-methyl-6-methoxy-1,4-benzoquinol hydroxylase (anaerobic), no gene assigned.
- 3-demethylubiquinol-8 + (S)-S-adenosyl-L-methionine → S-adenosyl-L-homocysteine zwitterion + hydron + ubiquinol-8 in the cytosol. 3-Dimethylubiquinonol 3-methyltransferase (EC 2.1.1.64), encoded by NOBPDFOK_02232.
- (2E)-4-hydroxy-3-methylbut-2-enyl diphosphate(3-) + hydron + NADH(2-) → prenyl diphosphate(3-) + water + NAD(1-) in the cytosol. 1-hydroxy-2-methyl-2-(E)-butenyl 4-diphosphate reductase (dmpp) (EC 1.17.1.2), encoded by NOBPDFOK_04572.
- prenyl diphosphate(3-) + isopentenyl diphosphate(3-) → geranyl diphosphate(3-) + diphosphate(3-) in the cytosol. dimethylallyltranstransferase (EC 2.5.1.1), encoded by NOBPDFOK_04129.
- geranyl diphosphate(3-) + isopentenyl diphosphate(3-) → 2-trans,6-trans-farnesyl diphosphate(3-) + diphosphate(3-) in the cytosol. geranyltranstransferase (EC 2.5.1.10), encoded by NOBPDFOK_04129.
- 2-trans,6-trans-farnesyl diphosphate(3-) + 8 isopentenyl diphosphate(3-) → 8 diphosphate(3-) + ditrans,polycis-undecaprenyl diphosphate(3-) in the cytosol. Undecaprenyl diphosphate synthase (EC 2.5.1, 2.5.1.31, 2.5.1.), encoded by NOBPDFOK_04433.
- 2-trans,6-trans-farnesyl diphosphate(3-) + 5 isopentenyl diphosphate(3-) → all-trans-octaprenyl diphosphate(3-) + 5 diphosphate(3-) in the cytosol. Octaprenyl pyrophosphate synthase (EC 2.5.1.90), encoded by NOBPDFOK_01216.
- 4-hydroxybenzoate + all-trans-octaprenyl diphosphate(3-) → 4-hydroxy-3-octaprenylbenzoate + diphosphate(3-) in the cytosol. Hydroxybenzoate octaprenyltransferase (EC 2.5.1.39), encoded by NOBPDFOK_05051.
- isopentenyl diphosphate(3-) ⇌ prenyl diphosphate(3-) in the cytosol. isopentenyl-diphosphate D-isomerase (EC 5.3.3.2), encoded by NOBPDFOK_01526.
- water + NAD(1-) → ADP-D-ribose(2-) + hydron + nicotinamide in the cytosol. NAD nucleosidase (EC 3.2.2.5, 3.2.2.6, 3.5.1.-), no gene assigned.
- (2E)-4-hydroxy-3-methylbut-2-enyl diphosphate(3-) + hydron + NADH(2-) → water + isopentenyl diphosphate(3-) + NAD(1-) in the cytosol. 1-hydroxy-2-methyl-2-(E)-butenyl 4-diphosphate reductase (ipdp) (EC 1.17.1.2), encoded by NOBPDFOK_04572.
- 1-deoxy-D-xylulose 5-phosphate(2-) + NAD(1-) + 4-(phosphonatooxy)-L-threonine(2-) → carbon dioxide + 2 water + hydron + NADH(2-) + pyridoxine 5'-phosphate(2-) + hydrogenphosphate in the cytosol. Pyridoxine 5'-phosphate synthase, encoded by NOBPDFOK_01855 and NOBPDFOK_04548.
- 2,5-diamino-6-(1-D-ribosylamino)pyrimidin-4(3H)-one 5'-phosphate(2-) + water + hydron → 5-amino-6-(5-phospho-D-ribosylamino)uracil(2-) + ammonium in the cytosol. diaminohydroxyphosphoribosylaminopryrimidine deaminase (25drapp) (EC 3.5.4.26), encoded by NOBPDFOK_04136.
- L-aspartate(1-) + hydron → beta-alanine + carbon dioxide in the cytosol. aspartate 1-decarboxylase (EC 4.1.1.11, 4.1.1.15), encoded by NOBPDFOK_04474.
- beta-alanine + ATP(4-) + (R)-pantoate → adenosine 5'-monophosphate(2-) + hydron + (R)-pantothenate + diphosphate(3-) in the cytosol. pantothenate synthase (EC 6.3.2.1), encoded by NOBPDFOK_04472.
- biotinate sulfoxide(1-) + hydron + NADPH(4-) → biotinate + water + NADP(3-) in the cytosol. Biotin sulfoxide reductase (EC 1.-.-.-), encoded by NOBPDFOK_00863.
- water + NADP(3-) → NAD(1-) + hydrogenphosphate in the cytosol. NADP phosphatase (EC 3.1.3.-, 3.1.3.1, 3.1.3.2), no gene assigned.
- D-erythrose 4-phosphate(2-) + water + NAD(1-) ⇌ 4-O-phosphonato-D-erythronate(3-) + 2 hydron + NADH(2-) in the cytosol. Erythrose 4-phosphate dehydrogenase (EC 1.2.1.72), encoded by NOBPDFOK_01489 or NOBPDFOK_02756.
- 4-O-phosphonato-D-erythronate(3-) + NAD(1-) ⇌ hydron + NADH(2-) + (R)-3-hydroxy-2-oxo-4-(phosphonatoooxy)butanoate in the cytosol. Erythronate 4-phosphate (4per) dehydrogenase (EC 1.1.1.290), encoded by NOBPDFOK_02143.
- biotinate sulfoxide(1-) + hydron + NADH(2-) → biotinate + water + NAD(1-) in the cytosol. Biotin sulfoxide reductase, encoded by NOBPDFOK_00863.
- NAD(1-) + pyridoxine 5'-phosphate(2-) → hydron + NADH(2-) + pyridoxal 5'-phosphate(2-) in the cytosol. pyridoxine 5'-phosphate oxidase (anaerboic, no gene assigned.
- hydron + NADPH(4-) + riboflavin → NADP(3-) + 1,5-dihydroriboflavin in the cytosol. flavin reductase (EC 1.5.1.30, 1.5.1.41), encoded by NOBPDFOK_00543 or (NOBPDFOK_01680 and NOBPDFOK_01681).
- dihydrofolate(2-) + hydron + NADPH(4-) ⇌ NADP(3-) + (6S)-5,6,7,8-tetrahydrofolate(2-) in the cytosol. dihydrofolate reductase (EC 1.5.1.3), encoded by NOBPDFOK_02951 or NOBPDFOK_04552.
- 2-dehydropantoate + hydron + NADPH(4-) → NADP(3-) + (R)-pantoate in the cytosol. 2-dehydropantoate 2-reductase (EC 1.1.1.169), encoded by NOBPDFOK_04125 or NOBPDFOK_00613.
- hydron + NADH(2-) + riboflavin → NAD(1-) + 1,5-dihydroriboflavin in the cytosol. flavin reductase (NAD) (EC 1.5.1.36, 1.5.1.41), encoded by NOBPDFOK_00543.
- 3 hydron + 2 NADPH(4-) + 7-cyano-7-deazaguanine → 2 NADP(3-) + 7-ammoniomethyl-7-deazaguanine in the cytosol. 7-cyano-7-deazaguanine reductase (EC 1.7.1.13), encoded by NOBPDFOK_01650.
- 5,6,7,8-tetrahydropterin-6-carboxylate + hydron → 7-carboxylato-7-deazaguanine + ammonium in the cytosol. 7-deaza-7-carboxyguanine synthase (EC 4.3.99.3), no gene assigned.
- ATP(4-) + 7-carboxylato-7-deazaguanine + ammonium → ADP(3-) + water + hydron + hydrogenphosphate + 7-cyano-7-deazaguanine in the cytosol. 7-cyano-7-carbaguanine synthase (EC 6.3.4.20), encoded by NOBPDFOK_04102.
- 7,8-dihydromonapterin + hydron + NADPH(4-) → NADP(3-) + tetrahydromonapterin in the cytosol. Dihydromonapterin reductase, encoded by NOBPDFOK_02951.
- 2-oxoglutarate(2-) + hydron + isochorismate(2-) → (1R,2S,5S,6S)-2-(3-carboxylatopropanoyl)-5-[(1-carboxylatovinyl)oxy]-6-hydroxycyclohex-3-ene-1-carboxylate + carbon dioxide in the cytosol. 2-succinyl-5-enolpyruvyl-6-hydroxy-3-cyclohexene-1-carboxylate synthase (EC 2.2.1.9), encoded by NOBPDFOK_02197.
- (1R,2S,5S,6S)-2-(3-carboxylatopropanoyl)-5-[(1-carboxylatovinyl)oxy]-6-hydroxycyclohex-3-ene-1-carboxylate → (1R,6R)-2-(3-carboxylatopropanoyl)-6-hydroxycyclohexa-2,4-diene-1-carboxylate + pyruvate in the cytosol. 2-succinyl-6-hydroxy-2,4-cyclohexadiene 1-carboxylate synthase (EC 4.2.99.20), encoded by NOBPDFOK_02198.
- (1R,6R)-2-(3-carboxylatopropanoyl)-6-hydroxycyclohexa-2,4-diene-1-carboxylate → water + 2-succinatobenzoate in the cytosol. O-succinylbenzoate-CoA synthase (EC 4.2.1.113), encoded by NOBPDFOK_02200.
- 5-methoxy-2-methyl-3-octaprenylhydroquinone + hydron + NADPH(4-) + dioxygen → 3-demethylubiquinol-8 + water + NADP(3-) in the cytosol. 2-Octaprenyl-3-methyl-6-methoxy-1,4-benzoquinol hydroxylase (NADPHl), encoded by NOBPDFOK_03908.
- 2-octaprenylphenol + hydron + NADPH(4-) + dioxygen → 3-(all-trans-octaprenyl)benzene-1,2-diol + water + NADP(3-) in the cytosol. 2-Octaprenylphenol hydroxylase (NADPH), encoded by NOBPDFOK_01509.
- L-alanine + pyridoxal 5'-phosphate(2-) → pyridoxamine 5'-phosphate(1-) + pyruvate in the cytosol. alanine transaminase, encoded by NOBPDFOK_03702 or NOBPDFOK_01868.
- water + dioxygen + pyridoxamine 5'-phosphate(1-) → hydrogen peroxide + ammonium + pyridoxal 5'-phosphate(2-) in the cytosol. pyridoxamine 5'-phosphate oxidase (EC 1.4.3.5), encoded by NOBPDFOK_02918.
- D-alanine + pyridoxal 5'-phosphate(2-) → pyridoxamine 5'-phosphate(1-) + pyruvate in the cytosol. D-alanine transaminase, encoded by NOBPDFOK_01868 or NOBPDFOK_03702.
- water + pyridoxamine 5'-phosphate(1-) → hydrogenphosphate + pyridoxaminium(1+) in the cytosol. hypothetical enyme (EC 3.1.3.74), no gene assigned.
- water + pyridoxal 5'-phosphate(2-) → hydrogenphosphate + pyridoxal in the cytosol. Pyridoxal 5-phosphate phosphatase (EC 3.1.3.74), encoded by NOBPDFOK_04100 or NOBPDFOK_00559 or NOBPDFOK_03809 or NOBPDFOK_03899.
- L-glutamate(1-) + (R)-3-hydroxy-2-oxo-4-(phosphonatoooxy)butanoate ⇌ 2-oxoglutarate(2-) + 4-(phosphonatooxy)-L-threonine(2-) in the cytosol. O-Phospho-4-hydroxy-L-threonine:2-oxoglutarate aminotransferase (EC 2.6.1.52), encoded by NOBPDFOK_03665.
- ATP(4-) + (R)-pantothenate → (R)-4'-phosphonatopantothenate(3-) + ADP(3-) + hydron in the cytosol. pantothenate kinase (EC 2.7.1.33), encoded by NOBPDFOK_05123.
- water + pyridoxine 5'-phosphate(2-) → hydrogenphosphate + pyridoxine in the cytosol. Pyridoxine 5-phosphate phosphatase (EC 3.1.3.74), encoded by NOBPDFOK_03809.
- ATP(4-) + pyridoxine → ADP(3-) + hydron + pyridoxine 5'-phosphate(2-) in the cytosol. pyridoxine kinase (EC 2.7.1.35), encoded by NOBPDFOK_02000.
- dioxygen + pyridoxine 5'-phosphate(2-) → hydrogen peroxide + pyridoxal 5'-phosphate(2-) in the cytosol. pyridoxine 5'-phosphate oxidase (EC 1.4.3.5), encoded by NOBPDFOK_02918.
- water + nicotinamide → nicotinate + ammonium in the cytosol. nicotinamidase (EC 3.5.1.19), encoded by NOBPDFOK_02759.
- ATP(4-) + water + nicotinate + 5-O-phosphonato-alpha-D-ribofuranosyl diphosphate(5-) → ADP(3-) + nicotinate D-ribonucleotide(2-) + hydrogenphosphate + diphosphate(3-) in the cytosol. nicotinic acid mononucleotide pyrophosphorylase (EC 6.3.4.21), encoded by NOBPDFOK_03639.
- ATP(4-) + 3'-dephospho-CoA(2-) → 2'-(5-triphosphoribosyl)-3'-dephospho-CoA(6-) + adenine in the cytosol. triphosphoribosyl-dephospho-CoA synthase (EC 2.4.2.52), encoded by NOBPDFOK_03956.
- ATP(4-) + thiamine(1+) monophosphate(2-) → ADP(3-) + thiamine(1+) diphosphate(3-) in the cytosol. thiamine-phosphate kinase (EC 2.7.4.16), encoded by NOBPDFOK_04133.
- water + thiamine(1+) diphosphate(3-) → hydron + hydrogenphosphate + thiamine(1+) monophosphate(2-) in the cytosol. thiamin pyrophosphatase (EC 3.6.1, 3.6.1.-, 3.6.1.15), encoded by NOBPDFOK_03440.
- 2 6,7-dimethyl-8-(1-D-ribityl)lumazine → 5-amino-6-(D-ribitylamino)uracil + riboflavin in the cytosol. riboflavin synthase (EC 2.5.1.9), encoded by NOBPDFOK_02893.
- 4-amino-5-hydroxymethyl-2-methylpyrimidine + ATP(4-) → 4-amino-2-methyl-5-phosphonatooxymethylpyrimidine(2-) + ADP(3-) + hydron in the cytosol. hydroxymethylpyrimidine kinase (ATP) (EC 2.7.1.49), encoded by NOBPDFOK_02353 or NOBPDFOK_02000.
- 4-amino-2-methyl-5-phosphonatooxymethylpyrimidine(2-) + ATP(4-) → 4-amino-2-methyl-5-diphosphonatooxymethylpyrimidine(3-) + ADP(3-) in the cytosol. phosphomethylpyrimidine kinase (EC 2.7.4.7), encoded by NOBPDFOK_02353.
- 4-amino-2-methyl-5-diphosphonatooxymethylpyrimidine(3-) + water → 4-amino-2-methyl-5-phosphonatooxymethylpyrimidine(2-) + hydron + hydrogenphosphate in the cytosol. 2-Methyl-4-amino-5-hydroxymethylpyrimidine diphosphatase, encoded by NOBPDFOK_04100 or NOBPDFOK_03440.
- chorismate(2-) ⇌ isochorismate(2-) in the cytosol. isochorismate synthase (EC 5.4.4.2), encoded by NOBPDFOK_02196.
- water + isochorismate(2-) → 2,3-dihydroxy-2,3-dihydrobenzoate + pyruvate in the cytosol. isochorismatase (EC 3.3.2.1), encoded by NOBPDFOK_03975.
- (S)-4-amino-5-oxopentanoic acid ⇌ 5-aminolevulinic acid in the cytosol. glutamate-1-semialdehyde aminotransferase (EC 5.4.3.8), encoded by NOBPDFOK_04451.
- 2 5-aminolevulinic acid → 2 water + hydron + porphobilinogen(1-) in the cytosol. porphobilinogen synthase (EC 4.2.1.24), encoded by NOBPDFOK_04177.
- water + 4 porphobilinogen(1-) → preuroporphyrinogen(8-) + 4 ammonium in the cytosol. hydroxymethylbilane synthase (EC 2.5.1.61, 4.3.1.8), encoded by NOBPDFOK_00582.
- preuroporphyrinogen(8-) → water + uroporphyrinogen III(8-) in the cytosol. uroporphyrinogen-III synthase (EC 4.2.1.75), encoded by NOBPDFOK_00583.
- 2 (S)-S-adenosyl-L-methionine + uroporphyrinogen III(8-) → 2 S-adenosyl-L-homocysteine zwitterion + precorrin-2(7-) + hydron in the cytosol. uroporphyrinogen methyltransferase (EC 2.1.1.107), encoded by NOBPDFOK_01055.
- chorismate(2-) + L-glutamine → 4-amino-4-deoxychorismate(1-) + L-glutamate(1-) in the cytosol. 4-amino-4-deoxychorismate synthase (EC 2.6.1.85), encoded by NOBPDFOK_02723 and NOBPDFOK_01063.
- 4-amino-4-deoxychorismate(1-) → 4-aminobenzoate + hydron + pyruvate in the cytosol. 4-aminobenzoate synthase (EC 4.1.3.38), encoded by NOBPDFOK_03478 or NOBPDFOK_05052.
- 4-aminobenzoate + (2-amino-4-hydroxy-7,8-dihydropteridin-6-yl)methyl diphosphate(3-) → 7,8-dihydropteroate + diphosphate(3-) in the cytosol. dihydropteroate synthase (EC 2.5.1.15), encoded by NOBPDFOK_01226.
- ATP(4-) + 7,8-dihydropteroate + L-glutamate(1-) → ADP(3-) + dihydrofolate(2-) + hydron + hydrogenphosphate in the cytosol. dihydrofolate synthase (EC 6.3.2.12, 6.3.2.17), encoded by NOBPDFOK_02148.
- N-(4-aminobenzoyl)-L-glutamate + water ⇌ 4-aminobenzoate + L-glutamate(1-) in the cytosol. p-aminobenzoyl-glutamate hydrolase, encoded by NOBPDFOK_03220 and NOBPDFOK_03219.
- ATP(4-) + L-cysteine zwitterion + L-glutamate(1-) → ADP(3-) + L-gamma-glutamyl-L-cysteinate(1-) + hydron + hydrogenphosphate in the cytosol. gamma-glutamylcysteine synthetase (EC 6.3.2.2), encoded by NOBPDFOK_01763.
- ATP(4-) + L-gamma-glutamyl-L-cysteinate(1-) + glycine → ADP(3-) + glutathionate(1-) + hydron + hydrogenphosphate in the cytosol. glutathione synthetase (EC 6.3.2.3), encoded by NOBPDFOK_01458.
- water + NMN(-) → ammonium + nicotinate D-ribonucleotide(2-) in the cytosol. nicotinamide-nucleotide amidase (EC 3.5.1.42), encoded by NOBPDFOK_01750.
- ATP(4-) + deamido-NAD(2-) + ammonium → adenosine 5'-monophosphate(2-) + hydron + NAD(1-) + diphosphate(3-) in the cytosol. NAD synthase (nh3) (EC 6.3.1.5, 6.3.5.1), encoded by NOBPDFOK_02787.
- ATP(4-) + 1-deoxy-D-xylulose → ADP(3-) + 1-deoxy-D-xylulose 5-phosphate(2-) + hydron in the cytosol. 1-Deoxy-D-xylulose kinase (EC 2.7.1), encoded by NOBPDFOK_00850.
- 3-methyl-2-oxobutanoate + water + (6R)-5,10-methylenetetrahydrofolate(2-) → 2-dehydropantoate + (6S)-5,6,7,8-tetrahydrofolate(2-) in the cytosol. 3-methyl-2-oxobutanoate hydroxymethyltransferase (EC 2.1.2.11), encoded by NOBPDFOK_04471.
- ATP(4-) + thiamine(1+) → ADP(3-) + hydron + thiamine(1+) monophosphate(2-) in the cytosol. thiamine kinase (EC 2.7.1.89), encoded by NOBPDFOK_03468.
- chorismate(2-) → 4-hydroxybenzoate + pyruvate in the cytosol. Chorismate pyruvate lyase (EC 4.1.3.40), encoded by NOBPDFOK_05052 or NOBPDFOK_03478.
- L-aspartate(1-) + ubiquinone-8 → hydron + iminoaspartate + ubiquinol-8 in the cytosol. L-aspartate oxidase, encoded by NOBPDFOK_01845.
- glycerone phosphate(2-) + iminoaspartate → 2 water + hydrogenphosphate + quinolinate(2-) in the cytosol. quinolinate synthase (EC 2.5.1.72), encoded by NOBPDFOK_03825.
- L-aspartate(1-) + fumarate(2-) → hydron + iminoaspartate + succinate(2-) in the cytosol. L-aspartate oxidase (EC 1.5.99), encoded by NOBPDFOK_01845.
- L-aspartate(1-) + menaquinone-8 → hydron + iminoaspartate + menaquinol-8 in the cytosol. L-aspartate oxidase, encoded by NOBPDFOK_01845.
- L-aspartate(1-) + dioxygen → hydrogen peroxide + hydron + iminoaspartate in the cytosol. L-aspartate oxidase (EC 1.4.3.16), encoded by NOBPDFOK_01845.
- N-(2,3-dihydroxybenzoyl)-L-serinate + water → 2,3-dihydroxybenzoate + L-serine in the cytosol. 2,3-dihydroxybenzoylserine hydrolase, no gene assigned.
- water + NMN(-) → hydron + nicotinamide + D-ribofuranose 5-phosphate(2-) in the cytosol. NMN nucleosidase (EC 3.2.2.14), no gene assigned.
- (8S)-8-amino-7-oxononanoic acid zwitterion + (S)-S-adenosyl-L-methionine ⇌ S-adenosyl-4-methylthio-2-oxobutanoate + (7R,8S)-7,8-diammoniononanoate in the cytosol. adenosylmethionine-8-amino-7-oxononanoate transaminase (EC 2.6.1.62), encoded by NOBPDFOK_03801.
- ATP(4-) + carbon dioxide + (7R,8S)-7,8-diammoniononanoate → ADP(3-) + (4R,5S)-dethiobiotin(1-) + 3 hydron + hydrogenphosphate in the cytosol. dethiobiotin synthase (EC 6.3.3.3), encoded by NOBPDFOK_03797.
- glutathionate(1-) + water → L-cysteinylglycine zwitterion + L-glutamate(1-) in the periplasm. glutathione hydralase (periplasmic) (EC 3.4.19, 3.4.19.13), encoded by NOBPDFOK_00981.
- (S)-S-adenosyl-L-methionine + malonyl-CoA(5-) → S-adenosyl-L-homocysteine zwitterion + malonyl-CoA methyl ester(4-) in the cytosol. Malonyl-CoA methyltransferase, encoded by NOBPDFOK_03798.
- (S)-S-adenosyl-L-methionine + NADPH(4-) + L-tyrosine → p-cresol + 5'-deoxyadenosine + dehydroglycinate + hydron + L-methionine + NADP(3-) in the cytosol. tyrosine lyase (EC 4.1.99.19), encoded by NOBPDFOK_05107.
- (S)-S-adenosyl-L-methionine + prephenate(2-) → S-adenosyl-S-carboxymethyl-L-homocysteine dizwitterion + water + keto-phenylpyruvate in the cytosol. carboxy-S-adenosyl-L-methionine synthase, encoded by NOBPDFOK_02662.
- 4-hydroxy-L-threonine + ATP(4-) → ADP(3-) + hydron + 4-(phosphonatooxy)-L-threonine(2-) in the cytosol. 4-Hydroxy-L-threonine kinase (EC 2.7.1), encoded by NOBPDFOK_04597.
- GTP(4-) + 3 water → 2,5-diamino-6-(1-D-ribosylamino)pyrimidin-4(3H)-one 5'-phosphate(2-) + formate + 2 hydron + diphosphate(3-) in the cytosol. GTP cyclohydrolase II (25drapp) (EC 3.5.4.25), encoded by NOBPDFOK_03282.
- ATP(4-) + GTP(4-) → adenosine 5'-monophosphate(2-) + guanosine 3'-diphosphate 5'-triphosphate(7-) + hydron in the cytosol. GTP diphosphokinase (EC 2.7.6.5), encoded by NOBPDFOK_01660.
- guanosine 3'-diphosphate 5'-triphosphate(7-) + water → GTP(4-) + diphosphate(3-) in the cytosol. guanosine 3'-diphosphate 5'-triphosphate 3'-diphosphatase (EC 3.1.7.2), encoded by NOBPDFOK_00763.
- GTP(4-) + water → 7,8-dihydroneopterin 3'-triphosphate(4-) + formate + hydron in the cytosol. GTP cyclohydrolase I (EC 3.5.4.16), encoded by NOBPDFOK_02304.
- 7,8-dihydroneopterin 3'-triphosphate(4-) + water → 7,8-dihydroneopterin 3'-phosphate(2-) + hydron + diphosphate(3-) in the cytosol. Dihydroneopterin triphosphate pyrophosphatase (EC 3.6.1.67), encoded by NOBPDFOK_02667 or NOBPDFOK_04504.
- 7,8-dihydroneopterin 3'-triphosphate(4-) ⇌ 7,8-dihydromonapterin 3-triphosphate(4-) in the cytosol. dihydroneopterin triphosphate 2'-epimerase (EC 5.1.99.), encoded by NOBPDFOK_02160.
- 7,8-dihydroneopterin 3'-triphosphate(4-) + water → acetaldehyde + 5,6,7,8-tetrahydropterin-6-carboxylate + hydron + triphosphate(4-) in the cytosol. 6-carboxy-5,6,7,8-tetrahydropterin synthase (EC 4.1.2.50), encoded by NOBPDFOK_01679.
- water + guanosine 3',5'-bis(diphosphate)(6-) → GDP(3-) + diphosphate(3-) in the cytosol. guanosine-3',5'-bis(diphosphate) 3'-diphosphatase (EC 3.1.7.2), encoded by NOBPDFOK_00763.
- ATP(4-) + GDP(3-) → adenosine 5'-monophosphate(2-) + hydron + guanosine 3',5'-bis(diphosphate)(6-) in the cytosol. GDP diphosphokinase (EC 2.7.6.5), encoded by NOBPDFOK_01660 or NOBPDFOK_00763.

Genes: NOBPDFOK_03702, NOBPDFOK_01868, NOBPDFOK_04136, NOBPDFOK_01359, NOBPDFOK_02893, NOBPDFOK_03728, NOBPDFOK_00575, NOBPDFOK_01983, NOBPDFOK_00929, NOBPDFOK_04129, NOBPDFOK_00583, NOBPDFOK_05100, NOBPDFOK_04433, NOBPDFOK_05104, NOBPDFOK_00775, NOBPDFOK_02000, NOBPDFOK_02918, NOBPDFOK_03665, NOBPDFOK_04611, NOBPDFOK_03931, NOBPDFOK_02353, NOBPDFOK_01807, NOBPDFOK_02196, NOBPDFOK_02200, NOBPDFOK_03974, NOBPDFOK_03975, NOBPDFOK_04100, NOBPDFOK_00559, NOBPDFOK_03809, NOBPDFOK_03899, NOBPDFOK_04451, NOBPDFOK_04130, NOBPDFOK_03357, NOBPDFOK_01699, NOBPDFOK_04496, NOBPDFOK_02232, NOBPDFOK_00780, NOBPDFOK_04434, NOBPDFOK_03282, NOBPDFOK_00544, NOBPDFOK_02723, NOBPDFOK_01063, NOBPDFOK_03478, NOBPDFOK_05052, NOBPDFOK_03932, NOBPDFOK_01660, NOBPDFOK_04072, NOBPDFOK_01988, NOBPDFOK_03552, NOBPDFOK_05051, NOBPDFOK_05123, NOBPDFOK_01216, NOBPDFOK_04501, NOBPDFOK_04572, NOBPDFOK_01750, NOBPDFOK_02759, NOBPDFOK_04474, NOBPDFOK_03797, NOBPDFOK_01763, NOBPDFOK_02787, NOBPDFOK_02464, NOBPDFOK_02465, NOBPDFOK_04133, NOBPDFOK_00850, NOBPDFOK_01855, NOBPDFOK_04548, NOBPDFOK_04177, NOBPDFOK_03988, NOBPDFOK_04471, NOBPDFOK_03468, NOBPDFOK_03984, NOBPDFOK_00863, NOBPDFOK_02304, NOBPDFOK_02148, NOBPDFOK_01845, NOBPDFOK_01226, NOBPDFOK_03825, NOBPDFOK_03292, NOBPDFOK_03440, NOBPDFOK_00543, NOBPDFOK_01680, NOBPDFOK_01681, NOBPDFOK_00763, NOBPDFOK_02667, NOBPDFOK_04504, NOBPDFOK_04186, NOBPDFOK_02160, NOBPDFOK_00582, NOBPDFOK_01698, NOBPDFOK_03639, NOBPDFOK_02951, NOBPDFOK_04552, NOBPDFOK_02466, NOBPDFOK_01489, NOBPDFOK_02756, NOBPDFOK_04125, NOBPDFOK_00613, NOBPDFOK_03801, NOBPDFOK_01458, NOBPDFOK_00520, NOBPDFOK_00537, NOBPDFOK_02201, NOBPDFOK_04472, NOBPDFOK_01526, NOBPDFOK_01055, NOBPDFOK_03956, NOBPDFOK_03976, NOBPDFOK_00552, NOBPDFOK_02143, NOBPDFOK_04446, NOBPDFOK_02303, NOBPDFOK_04187, NOBPDFOK_05172, NOBPDFOK_00981, NOBPDFOK_03798, NOBPDFOK_04102, NOBPDFOK_01650, NOBPDFOK_01679, NOBPDFOK_02198, NOBPDFOK_01508, NOBPDFOK_03220, NOBPDFOK_03219, NOBPDFOK_02197, NOBPDFOK_02199, NOBPDFOK_02868, NOBPDFOK_05107, NOBPDFOK_02662, NOBPDFOK_04597, NOBPDFOK_03908, NOBPDFOK_01509, GAP